One subsystem of EMBL GEMs Bacillus pumilus SH B9, a genome-scale metabolic model of Bacillus pumilus SH B9: 4 reactions and 6 genes.
The model file names no subsystems; reactions are grouped by the subsystem or pathway that their identifiers have in BiGG, VMH, KEGG or MetaCyc, so a group may be only a fragment of its pathway.

1. R R  butanediol dehydrogenase, EC 1.1.1.4
   NAD+ + R R 2 3 Butanediol <=> H+ + NADH + R Acetoin  (cytosol)
   Genes: WP_058014595.1 or WP_061407460.1

2. Butyrate kinase, EC 2.7.2.7
   ATP + Butyrate (n-C4:0) => ADP + Butanoyl phosphate  (cytosol)
   Genes: WP_058014720.1

3. Phosphate butyryltransferase, EC 2.3.1.19
   Butanoyl-CoA + Phosphate <=> CoA + Butanoyl phosphate  (cytosol)
   Genes: WP_058014719.1 or WP_061409912.1

4. HCO3 equilibration reaction, EC 4.2.1.1
   CO2 + H2O <=> H+ + Bicarbonate  (cytosol)
   Genes: WP_061409236.1 (can also be spontaneous)

Genes: WP_058014595.1, WP_061407460.1, WP_058014720.1, WP_061409236.1, WP_058014719.1, WP_061409912.1

Subsystem: Butanoate metabolism